Cardiolipin Biosynthesis CL(a-13:0/i-16:0/i-24:0/i-20:0)[rac] (PW601465)

Organism: Bos taurus
Category: Metabolic
Propagated by homology from PW456233

Summary
Cardiolipin (CL) is an important component of the inner mitochondrial membrane where it constitutes about 20% of the total lipid composition. It is essential for the optimal function of numerous enzymes that are involved in mitochondrial energy metabolism (Wikipedia). Cardiolipin biosynthesis occurs mainly in the mitochondria, but there also exists an alternative synthesis route for CDP-diacylglycerol that takes place in the endoplasmic reticulum. This second route may supplement this pathway. All membrane-localized enzymes are coloured dark green in the image. First, dihydroxyacetone phosphate (or glycerone phosphate) from glycolysis is used by the cytosolic enzyme glycerol-3-phosphate dehydrogenase [NAD(+)] to synthesize sn-glycerol 3-phosphate. Second, the mitochondrial outer membrane enzyme glycerol-3-phosphate acyltransferase esterifies an acyl-group to the sn-1 position of sn-glycerol 3-phosphate to form 1-acyl-sn-glycerol 3-phosphate (lysophosphatidic acid or LPA). Third, the enzyme 1-acyl-sn-glycerol-3-phosphate acyltransferase converts LPA into phosphatidic acid (PA or 1,2-diacyl-sn-glycerol 3-phosphate) by esterifying an acyl-group to the sn-2 position of the glycerol backbone. PA is then transferred to the inner mitochondrial membrane to continue cardiolipin synthesis. Fourth, magnesium-dependent phosphatidate cytidylyltransferase catalyzes the conversion of PA into CDP-diacylglycerol. Fifth, CDP-diacylglycerol--glycerol-3-phosphate 3-phosphatidyltransferase synthesizes phosphatidylglycerophosphate (PGP). Sixth, phosphatidylglycerophosphatase and protein-tyrosine phosphatase dephosphorylates PGP to form phosphatidylglycerol (PG). Last, cardiolipin synthase catalyzes the synthesis of cardiolipin by transferring a phosphatidyl group from a second CDP-diacylglycerol to PG. It requires a divalent metal cation cofactor.

Proteins
Glycerol-3-phosphate dehydrogenase [NAD(+)], cytoplasmic (GPD1, Q5EA88); Glycerol-3-phosphate dehydrogenase [NAD(+)], cytoplasmic (GPD1, Q2HJE6); Phosphatidate cytidylyltransferase 2 (CDS2, A0JNC1); CDP-diacylglycerol--glycerol-3-phosphate 3-phosphatidyltransferase, mitochondrial (PGS1, Q2KJ28); Glycerol-3-phosphate acyltransferase; 1-Acyl-sn-glycerol-3-phosphate acyltransferase epsilon; Phosphatidylglycerophosphatase and protein-tyrosine phosphatase 1; Cardiolipin synthase

Genes in the diagram
GPAM, AGPAT4, PTPMT1, CRLS1

Metabolites
Anteisotridecanoyl-CoA; CDP-DG(a-13:0/i-16:0); CDP-DG(i-24:0/i-20:0); Coenzyme A; Cytidine monophosphate; Cytidine triphosphate; Dihydroxyacetone phosphate; Glycerol 3-phosphate; Hydrogen Ion; Isohexadecanoyl-CoA; LysoPA(a-13:0/0:0); NAD; NADH; PA(a-13:0/i-16:0); PG(16:0/16:0); PGP(a-13:0/i-16:0); Phosphate; Pyrophosphate; Water

Reactions among these elements
1. Dihydroxyacetone phosphate + NADH => Glycerol 3-phosphate + NAD; catalyst: Glycerol-3-phosphate dehydrogenase [NAD(+)], cytoplasmic (GPD1)
2. Anteisotridecanoyl-CoA + Glycerol 3-phosphate => Coenzyme A + LysoPA(a-13:0/0:0); catalyst: Glycerol-3-phosphate acyltransferase
3. LysoPA(a-13:0/0:0) + Isohexadecanoyl-CoA => PA(a-13:0/i-16:0) + Coenzyme A; catalyst: 1-Acyl-sn-glycerol-3-phosphate acyltransferase epsilon
4. Cytidine triphosphate + PA(a-13:0/i-16:0) => Pyrophosphate + CDP-DG(a-13:0/i-16:0); catalyst: Phosphatidate cytidylyltransferase 2
5. CDP-DG(a-13:0/i-16:0) + Glycerol 3-phosphate => PGP(a-13:0/i-16:0) + Cytidine monophosphate; catalyst: CDP-diacylglycerol--glycerol-3-phosphate 3-phosphatidyltransferase, mitochondrial